One subsystem of KBase model GCF_000165715.2, a genome-scale metabolic model of Rubinisphaera brasiliensis DSM 5305: 4 reactions and 2 genes.
The model file names no subsystems; reactions are grouped by the subsystem or pathway that their identifiers have in BiGG, VMH, KEGG or MetaCyc, so a group may be only a fragment of its pathway.

1. ATP:propanoate adenylyltransferase, EC 6.2.1.1, 6.2.1.17
   PPi + Propionyladenylate => ATP + Propionate  (cytosol)
   Genes: PLABR_RS04340
   KEGG R01354

2. Propanoate:CoA ligase (ADP-forming), EC 6.2.1.13
   ATP + CoA + Propionate <=> ADP + Phosphate + Propionyl-CoA  (cytosol)
   Genes: PLABR_RS04340
   KEGG R00920

3. ATP:propanoate phosphotransferase, EC 2.7.2.1, 2.7.2.15
   ATP + Propionate <=> ADP + Propionyl phosphate  (cytosol)
   Genes: PLABR_RS20440
   KEGG R01353

4. Propionyladenylate:CoA propionyltransferase, EC 6.2.1.1, 6.2.1.17
   CoA + Propionyladenylate => AMP + H+ + Propionyl-CoA  (cytosol)
   Genes: PLABR_RS04340
   KEGG R00926

Subsystem: Propanoate metabolism